One subsystem of model1 (xw685813-arch/ecixeh674), a genome-scale metabolic model of an organism or community that the file does not name: 6 reactions and 3 genes.
The model file names no subsystems; reactions are grouped by the subsystem or pathway that their identifiers have in BiGG, VMH, KEGG or MetaCyc, so a group may be only a fragment of its pathway.

1. acyl-[acyl-carrier-protein] synthetase  (n-C16:1), EC 6.2.1.20
   ATP + ACP + hexadecenoate → PPi + AMP + 2 H+ + Hexadecenoyl-ACP  (cytosol)
   Genes: yuan-3zusi.CDS.2584 and yuan-3zusi.CDS.3158

2. 3-hydroxyacyl-[acyl-carrier-protein] dehydratase (n-C18:1), EC 4.2.1.61
   (R)-3-hydroxy-cis-vacc-11-enoyl-[acyl-carrier protein] ⇌ H2O + trans-3-cis-11-vacceoyl-[acyl-carrier protein]  (cytosol)
   Genes: yuan-3zusi.CDS.3153

3. laurate-[acyl-carrier-protein] ligase, EC 6.2.1.20
   ATP + ddca + ACP → PPi + AMP + H+ + Dodecanoyl-ACP  (cytosol)
   Genes: yuan-3zusi.CDS.2584 and yuan-3zusi.CDS.3158

4. 3-hydroxyacyl-[acyl-carrier-protein] dehydratase (n-C18:0), EC 4.2.1.61
   R-3-Hydroxyoctadecanoyl-acyl-carrierprotein- ⇌ H2O + trans-octadec-2-enoyl-[acyl-carrier protein]  (cytosol)
   Genes: yuan-3zusi.CDS.3153

5. acyl-[acyl-carrier-protein] synthetase  (n-C14:1), EC 6.2.1.20
   ATP + ACP + tetradecenoate → PPi + AMP + 2 H+ + Tetradecenoyl-ACP  (cytosol)
   Genes: yuan-3zusi.CDS.2584 and yuan-3zusi.CDS.3158

6. 3-hydroxyacyl-[acyl-carrier-protein] dehydratase (n-C14:1), EC 4.2.1.61
   (R)-3-hydroxy-cis-myristol-7-eoyl-[acyl-carrier protein] ⇌ H2O + trans-3-cis-7-myristoleoyl-[acyl-carrier protein]  (cytosol)
   Genes: yuan-3zusi.CDS.3153

Subsystem: Cell Envelope Biosynthesis